A KEGG organism pathway
Organism: Corynebacterium pseudotuberculosis 316 (Prokaryotes > Bacteria > Actinomycetota > Corynebacterium)
Genes are placed on KEGG's reference pathway by orthology. The organism may not use every step.

[Reactions]
* D-Glucose 1-phosphate => dTDP-glucose. dTTP + D-Glucose 1-phosphate <=> Diphosphate + dTDP-glucose (R02328, EC 2.7.7.24). Catalysed by glucose-1-phosphate thymidylyltransferase: rfbA (CP316_01255).
* dTDP-glucose => dTDP-4-oxo-6-deoxy-D-glucose. dTDP-glucose <=> dTDP-4-oxo-6-deoxy-D-glucose + H2O (R06513, EC 4.2.1.46). Catalysed by dTDP-glucose 4,6-dehydratase: rfbB (CP316_01265).

[Compounds on the reference map, across all species]
D-Glucose 1-phosphate; dTDP-glucose; dTDP-4-amino-4,6-dideoxy-D-glucose; Acarbose; dTDP-4-oxo-6-deoxy-D-glucose; Validamycin A; 2-epi-5-epi-Valiolone; 2-epi-5-epi-Valiolone 7-phosphate; 5-epi-Valiolone 7-phosphate; 5-epi-Valiolone; 2-Keto-5-epi-valiolone; Valienone; Valienone 7-phosphate; Salbostatin; Cetoniacytone A; Validoxylamine A; alpha-D-Sedoheptulopyranose 7-phosphate; Acarbose 7IV-phosphate; 5-epi-Valiolol 7-phosphate; 1-epi-Valienol 7-phosphate; 1,7-Diphospho-1-epi-valienol; NDP-1-epi-valienol 7-phosphate; dTDP-acarviose-7-phosphate; 1-epi-Valienol 1-phosphate; NDP-1-epi-valienol; Salbostatin 6'-phosphate; Validamine 7-phosphate; Validone 7-phosphate; Validoxylamine A 7'-phosphate; 2-Amino-5-epi-valiolone; 2-Aminovalienone; Cetoniacytone B; Validamycin B; Valienol 1-phosphate; GDP-valienol; Valienol 7-phosphate

This pathway is Acarbose and validamycin biosynthesis - Corynebacterium pseudotuberculosis 316.
KEGG pathway cpg00525
Class: Metabolism > Biosynthesis of other secondary metabolites

[Related pathways]
* Pentose phosphate pathway; Amino sugar and nucleotide sugar metabolism
